EMBL GEMs Streptococcus anginosus C238: genome-scale metabolic model of Streptococcus anginosus C238
Built automatically with CarveMe from the RefSeq genome (Machado et al. 2018, PMID 30192979).

The model has 1028 reactions, 788 metabolites and 420 genes. Metabolites by compartment: cytosol 579, extracellular space 123, periplasm 86.
The model file names no subsystems; reactions are grouped by the subsystem or pathway that their identifiers have in BiGG, VMH, KEGG or MetaCyc, so a group may be only a fragment of its pathway.

Subsystems (reactions, genes):
- Exchange and demand reactions: 125, 0
- Cell Envelope Biosynthesis: 104, 29
- Glycerophospholipid metabolism: 81, 9
- Nucleotide Salvage Pathway: 78, 39
- Transport: 71, 74
- Cofactor and Prosthetic Group Biosynthesis: 62, 37
- Alternate Carbon Metabolism: 57, 48
- Transport, Inner Membrane: 52, 15
- Transport, Outer Membrane Porin: 31, 2
- Transport, extracellular: 31, 8
- Purine and Pyrimidine Biosynthesis: 22, 22
- Methionine Metabolism: 20, 9
- Glycolysis / Gluconeogenesis: 20, 30
- Membrane Lipid Metabolism: 19, 10
- Reactions with no subsystem: 15, 10
- Inorganic Ion Transport and Metabolism: 15, 6
- Threonine and Lysine Metabolism: 13, 12
- Tyrosine, Tryptophan, and Phenylalanine Metabolism: 13, 10
- Folate Metabolism: 11, 6
- Pentose phosphate pathway: 10, 10
- Pyruvate metabolism: 9, 9
- Cysteine Metabolism: 9, 6
- Membrane Metabolism: 9, 2
- Oxidative Phosphorylation: 8, 7
- Nucleotides and nucleic acids: 7, 3
- Amino acids and related molecules: 7, 5
- Glycine and Serine Metabolism: 7, 8
- Sterol Biosynthesis: 6, 3
- Citric Acid Cycle: 5, 3
- Alanine and Aspartate Metabolism: 5, 5
- Methylglyoxal Metabolism: 5, 4
- Carbohydrates and related molecules: 5, 2
- NAD Metabolism: 5, 4
- Valine, leucine, and isoleucine metabolism: 4, 1
- Valine, leucine and isoleucine degradation: 4, 2
- Galactose metabolism: 3, 4
- Lipids: 3, 1
- Nucleotide Metabolism: 3, 3
- ATP-driven transport: 3, 8
- Pyrimidine metabolism: 3, 2
- Murein Biosynthesis: 3, 4
- Anaplerotic Reactions: 3, 4
- Murein Recycling: 2, 0
- TCA cycle: 2, 1
- Amino Acid Metabolism: 2, 1
- Aromatic Compound degradation: 2, 0
- Nitrogen metabolism: 2, 1
- Arginine and proline metabolism: 2, 3
- Purine metabolism: 2, 2
- Polyprenyl Metabolism: 2, 1
- Fatty Acid Metabolism: 2, 0
- Glutamate metabolism: 2, 2
- Biomass and maintenance functions: 2, 3
- Central Metabolism: 2, 2
- Glycine, serine, alanine, and threonine metabolism: 2, 1
- Benzoate degradation: 1, 1
- Carbohydrate Metabolism: 1, 1
- Fatty Acid Degradation: 1, 1
- Nucleotides: 1, 1
- Purine metabolism (De novo): 1, 2
- Redox Metabolism: 1, 1
- Sulfur metabolism: 1, 0
- ARG transport: 1, 0
- Other Amino Acid Metabolism: 1, 1
- Secondary transporters: 1, 0
- Glycerolipid metabolism: 1, 2
- Phenylacetyl-CoA pathway: 1, 0
- Fatty acid synthesis: 1, 0
- Fructose and mannose metabolism: 1, 1
- Glyoxylate Metabolism: 1, 1
- Glyoxylate and dicarboxylate metabolism: 1, 1
- Calvin cycle/Pentose phosphate pathway: 1, 0
- Butanoate metabolism: 1, 0
- Transport, Outer Membrane: 1, 1
- Starch and sucrose metabolism: 1, 1
- Nicotinate and nicotinamide metabolism: 1, 1
- Nitrite metabolism: 1, 1
- Folate biosynthesis: 1, 0
- Glycolysis: 1, 0
- Phenylalanine metabolism: 1, 0
- Propanoate metabolism: 1, 0
- Vitamins and Cofactor Biosynthesis: 1, 1
- Histidine metabolism: 1, 2
- Starch metabolism: 1, 1
- Pyridoxine Metabolism: 1, 0
- Raffinose Metabolism: 1, 1
- Phosphate and sulfur: 1, 0
- Lipopolysaccharide biosynthesis: 1, 1
- Cofactor and Prosthetic Group Metabolism: 1, 3
- Thiamine metabolism: 1, 0
- Tryptophan metabolism: 1, 1

Biomass reaction Biomass reaction: 0.000215957 10-Formyltetrahydrofolate + 0.497466 L-Alanine + 0.000215957 S-Adenosyl-L-methionine + 0.286451 L-Arginine + 0.233442 L-Asparagine + 0.233442 L-Aspartate + 52.4155 ATP + 0.00504062 Calcium + 0.00504062 Chloride + 0.000557809 Coenzyme A + 9.68419e-05 Co2+ + 0.129292 CTP + 0.000686609 Cu2+ + 0.0886878 L-Cysteine + 0.0253397 DATP + 0.0261638 DCTP + 0.0261638 DGTP + 0.0253397 DTTP + 0.000215957 Flavin adenine dinucleotide oxidized + 0.00650293 Fe2+ + 0.00756142 Fe3+ + 0.254849 L-Glutamine + 0.254849 L-Glutamate + 0.59329 Glycine + 0.208303 GTP + 47.0666 H2O + 0.0917461 L-Histidine + 0.281354 L-Isoleucine + 0.189029 Potassium + 0.436303 L-Leucine + 0.332324 L-Lysine + 0.148832 L-Methionine + 0.00840103 Magnesium + 0.000215957 5,10-Methylenetetrahydrofolate + 0.000669178 Mn2+ + 9.68419e-05 Menaquinol 8 + 0.00177318 Nicotinamide adenine dinucleotide + 0.000432883 Nicotinamide adenine dinucleotide phosphate + 0.179414 L-Phenylalanine + 0.214074 L-Proline + 0.000215957 Pyridoxal 5'-phosphate + 0.000215957 Riboflavin + 0.208977 L-Serine + 0.004201 Sulfate + 0.000215957 5,6,7,8-Tetrahydrofolate + 0.000215957 Thiamine diphosphate + 0.245675 L-Threonine + 0.0550478 L-Tryptophan + 0.133541 L-Tyrosine + 0.0968419 Undecaprenyl-diphospho-N-acetylmuramoyl-(N-acetylglucosamine)-L-ala-D-glu-meso-2,6-diaminopimeloyl-D-ala-D-ala + 0.139553 UTP + 0.409798 L-Valine + 0.000330231 Zinc => 52.2462 ADP + 52.2462 H+ + 52.242 Phosphate + 0.749462 Diphosphate